Path2Models BMID000000140246: Primary bile acid biosynthesis
Organism: Rhodopseudomonas palustris (strain BisA53)
4 reactions and 2 genes.
The model assigns no subsystems; reactions are grouped by the KEGG pathway of their KEGG reaction, so a group may be only a fragment of its pathway. Arrows are two-way because the pipeline did not curate directions.

1. 3alpha,7alpha-dihydroxy-5beta-cholestanoyl-CoA 25-epimerase (MNXR18350_i), EC 5.1.99.4
   (25R)-3alpha,7alpha-dihydroxy-5beta-cholestan-26-oyl-CoA(4-) <-> (25S)-3α,7α-dihydroxy-5β-cholestanoyl-CoA  (intracellular)
   Genes: RPE_0934

2. 3alpha,7alpha,12alpha-trihydroxy-5beta-cholestan-26-oyl-CoA 25-epimerase (MNXR60899_i), EC 5.1.99.4
   (25R)-3alpha,7alpha,12alpha-trihydroxy-5beta-cholestan-26-oyl-CoA(4-) <-> (25S)-3α,7α,12α-trihydroxy-5β-cholestanoyl-CoA  (intracellular)
   Genes: RPE_0934

3. Glycocholate amidohydrolase (MNXR5927_i), EC 3.5.1.24
   glycocholate + H2O <-> glycine + cholate  (intracellular)
   Genes: RPE_3554

4. Taurocholate amidohydrolase (MNXR35763_i), EC 3.5.1.24
   H2O + Taurocholate <-> taurine + cholate  (intracellular)
   Genes: RPE_3554